SRR9205690.asm1 (Gibbons-Lab/2021_microbiome_course_data): Methionine Metabolism
Organism: an organism or community that the file does not name
23 reactions and 12 genes.
The model file names no subsystems; reactions are grouped by the subsystem or pathway that their identifiers have in BiGG, VMH, KEGG or MetaCyc, so a group may be only a fragment of its pathway.

1. Homoserine O trans acetylase (HSERTA), EC 2.3.1.31
   Acetyl-CoA + L-Homoserine → O Acetyl L homoserine + CoA  (cytosol)
   Genes: k141_68_126 or k141_68_127

2. O acetylhomoserine  thiol  lyase (AHSERL), EC 2.5.1.49
   O Acetyl L homoserine + Methanethiol → Acetate + H+ + L-Methionine  (cytosol)
   Genes: k141_68_126 or (k141_35_123 and k141_68_126)

3. HCYSS2
   Acetate + H+ + L-Homocysteine + Sulfite + Oxidized thioredoxin → O Acetyl L homoserine + Reduced thioredoxin + Thiosulfate  (cytosol)
   Genes: k141_68_126

4. O acetylhomoserine  thiol  lyase (AHSERL2), EC 2.5.1.49
   O Acetyl L homoserine + Hydrogen sulfide → Acetate + H+ + L-Homocysteine  (cytosol)
   Genes: k141_68_126

5. Metb1 (rev) (METB1), EC 2.5.1.48
   O Acetyl L homoserine + L-Cysteine ⇌ Acetate + L-Cystathionine + H+  (cytosol)
   Genes: k141_68_126

6. Cystathionine g lyase (CYSTGL), EC 4.4.1.1
   L-Cystathionine + H2O → 2-Oxobutanoate + L-Cysteine + Ammonium  (cytosol)
   Genes: k141_68_126

7. O-succinylhomoserine lyase (L-cysteine) (SHSL1), EC 2.5.1.48
   L-Cysteine + O-Succinyl-L-homoserine → L-Cystathionine + H+ + Succinate  (cytosol)
   Genes: k141_68_126

8. Cystathionine b-lyase (CYSTL), EC 4.4.1.8
   L-Cystathionine + H2O → L-Homocysteine + Ammonium + Pyruvate  (cytosol)
   Genes: k141_48_24 or k141_68_126

9. Adenosylhomocysteinase (AHCi), EC 3.3.1.1
   S-Adenosyl-L-homocysteine + H2O ⇌ Adenosine + L-Homocysteine  (cytosol)
   Genes: k141_51_76

10. Cystathionine beta synthase (CYSTS), EC 4.2.1.22
   L-Homocysteine + L-Serine → L-Cystathionine + H2O  (cytosol)
   Genes: k141_35_123

11. Homocysteine S-methyltransferase (HCYSMT), EC 2.1.1.10
   S-Adenosyl-L-methionine + L-Homocysteine → S-Adenosyl-L-homocysteine + H+ + L-Methionine  (cytosol)
   Genes: k141_30_140 or k141_43_83

12. Cytosine 5 methyltransferase (CYTOM), EC 2.1.1.37
   S-Adenosyl-L-methionine + Cytosine ⇌ 5-Methylcytosine + S-Adenosyl-L-homocysteine + H+  (cytosol)
   Genes: k141_68_96

13. Methionine adenosyltransferase (METAT), EC 2.5.1.6
   ATP + H2O + L-Methionine → S-Adenosyl-L-methionine + Phosphate + Diphosphate  (cytosol)
   Genes: k141_22_30

14. Methionine g lyase (METGL), EC 4.4.1.11
   H2O + L-Methionine → 2-Oxobutanoate + Methanethiol + Ammonium  (cytosol)
   Genes: k141_68_126

15. Methionine oxidation (spontaneous) (METOX1s)
   Hydrogen peroxide + L-Methionine → H2O + L-Methionine Sulfoxide  (cytosol)
   Genes: none (spontaneous)

16. L-methionine-S-oxide reductase (METSOXR1), EC 1.8.4.13, 1.8.4.14
   L-Methionine Sulfoxide + Reduced thioredoxin → H2O + L-Methionine + Oxidized thioredoxin  (cytosol)
   Genes: k141_48_17 or k141_68_36 or (k141_48_17 and k141_68_36)

17. Methionine oxidation 2 (spontaneous) (METOX2s)
   Hydrogen peroxide + L-Methionine → H2O + L-methionine-R-sulfoxide  (cytosol)
   Genes: none (spontaneous)

18. L-methionine-R-sulfoxide reductase (METSOXR2), EC 1.8.4.14
   L-methionine-R-sulfoxide + Reduced thioredoxin → H2O + L-Methionine + Oxidized thioredoxin  (cytosol)
   Genes: k141_48_17 or k141_68_36 or (k141_48_17 and k141_68_36)

19. MS_1
   L-Homocysteine + 5 Methyltetrahydropteroyltri L glutamate C25H36N8O12 ⇌ Tetrahydropteroyltri L glutamate C24H34N8O12 + L-Methionine  (cytosol)
   Genes: k141_48_58

20. Methionine synthase (METS), EC 2.1.1.13
   5-Methyltetrahydrofolate + L-Homocysteine → H+ + L-Methionine + 5,6,7,8-Tetrahydrofolate  (cytosol)
   Genes: k141_30_140

21. O succinylhomoserine lyase  H2S (SHSL2), EC 2.5.1.-, 2.5.1.48
   Hydrogen sulfide + O-Succinyl-L-homoserine ⇌ L-Homocysteine + Succinate + H+  (cytosol)
   Genes: k141_68_126

22. O-succinylhomoserine lyase (H2S) (SHSL2r), EC 2.5.1.-, 2.5.1.48
   Hydrogen sulfide + O-Succinyl-L-homoserine ⇌ H+ + L-Homocysteine + Succinate  (cytosol)
   Genes: k141_68_126

23. O succinylhomoserine lyase  elimination   reversible (SHSL4r), EC 2.5.1.48, 4.2.99.9
   H2O + O-Succinyl-L-homoserine → 2-Oxobutanoate + H+ + Ammonium + Succinate  (cytosol)
   Genes: k141_68_126